R_gnavus (DriesClose/Validation-PaRMMoSaHN): glucose and glucose-1-phosphate degradation
Organism: an organism or community that the file does not name
13 reactions and 4 genes.

- D-Glucose + ATP → H+ + ADP + D-glucose-6-phosphate in the cytosol. ATP:D-glucose 6-phosphotransferase (EC 2.7.1.1, 2.7.1.2), encoded by BPNJPA_02350 or BPNJPA_04840.
- Glucose-1-phosphate ⇌ D-glucose-6-phosphate in the cytosol. alpha-D-Glucose 1-phosphate 1,6-phosphomutase (EC 5.4.2.2, 2.7.5.1), encoded by BPNJPA_02975.
- Ribose 1-phosphate ⇌ ribose-5-phosphate in the cytosol. D-Ribose 1,5-phosphomutase (EC 5.4.2.7, 2.7.5.6), encoded by BPNJPA_00425 or BPNJPA_02975.
- H2O + Gluconolactone → H+ + GLCN in the cytosol. D-Glucono-1,5-lactone lactonohydrolase (EC 3.1.1.17), no gene assigned.
- beta-D-Glucose + ATP → H+ + ADP + beta-D-Glucose 6-phosphate in the cytosol. ATP:beta-D-glucose 6-phosphotransferase (EC 2.7.1.1, 2.7.1.2), encoded by BPNJPA_02350 or BPNJPA_04840.
- Glucose-1-phosphate ⇌ beta-D-Glucose 6-phosphate in the cytosol. alpha-D-glucose 1,6-phosphomutase (EC 5.4.2.2, 2.7.5.1), encoded by BPNJPA_02975.
- H2O + L-Arabinono-1,5-lactone → H+ + L-Arabinonate in the cytosol. L-Arabinono-1,5-lactone lactonohydrolase (EC 3.1.1.17), no gene assigned.
- H2O + L-Gulonolactone ⇌ H+ + Gulonate in the cytosol. L-Gulono-1,4-lactone lactonohydrolase (EC 3.1.1.17), no gene assigned.
- alpha-D-Hexose 1-phosphate ⇌ alpha-D-Hexose 6-phosphate in the cytosol. alpha-D-Hexose 1-phosphate 1,6-phosphomutase (EC 5.4.2.2, 2.7.5.1), encoded by BPNJPA_02975.
- H2O + 2-Oxepanone → H+ + 6-Hydroxyhexanoate in the cytosol. epsilon-Caprolactone lactonohydrolase (EC 3.1.1.17), no gene assigned.
- H2O + Dehydroascorbate → 2,3-Dioxo-L-gulonate in the cytosol. L-Dehydroascorbate lactonohydrolase (EC 3.1.1.17), no gene assigned.
- Ribose 1-phosphate ⇌ alpha-D-Ribose 5-phosphate in the cytosol. D-Ribose 1,5-phosphomutase (EC 5.4.2.7, 2.7.5.6), encoded by BPNJPA_00425 or BPNJPA_02975.
- ATP + ALPHA-D-GLUCOSE → H+ + ADP + 6-O-phosphonato-alpha-D-glucopyranose in the cytosol. ATP:alpha-D-glucose 6-phosphotransferase (EC 2.7.1.1, 2.7.1.2), encoded by BPNJPA_02350 or BPNJPA_04840.

Genes: BPNJPA_02350, BPNJPA_04840, BPNJPA_02975, BPNJPA_00425